Citric Acid Cycle in Salmonella enterica subsp. enterica serovar Typhimurium str. LT2
Subsystem of salmonella_fbc (opencobra/cobrapy), a genome-scale metabolic model of Salmonella enterica subsp. enterica serovar Typhimurium str. LT2. It holds 11 reactions and 26 genes.

- Menaquinol-8 + Fumarate -> Succinate + Menaquinone-8 in the cytoplasm. fumarate reductase, encoded by frdD [STM4340] and frdC [STM4341] and frdB [STM4342] and frdA [STM4343].
- ATP + Coenzyme-A + Succinate <-> Succinyl-CoA + ADP + Phosphate in the cytoplasm. succinyl CoA synthetase ADP forming (EC 6.2.1.5), encoded by sucC [STM0738] and sucD [STM0739].
- Fumarate + 2-Demethylmenaquinol-8 -> 2-Demethylmenaquinone-8 + Succinate in the cytoplasm. fumarate reductase (EC 1.3.99.1), encoded by frdD [STM4340] and frdC [STM4341] and frdB [STM4342] and frdA [STM4343].
- H2O + Fumarate <-> L-Malate in the cytoplasm. fumarase (EC 4.2.1.2), encoded by fumA [STM1468] or fumB [STM4300] or fumC [STM1469] or (STM0761 and STM0762).
- Nicotinamide-adenine-dinucleotide + L-Malate <-> Oxaloacetate + Nicotinamide-adenine-dinucleotide--reduced + H in the cytoplasm. malate dehydrogenase (EC 1.1.1.299, 1.1.1.37), encoded by mdh [STM3359].
- Oxaloacetate + Acetyl-CoA + H2O -> H + Citrate + Coenzyme-A in the cytoplasm. citrate synthase (EC 2.3.3.1, 2.3.3.16, 2.3.3.3), encoded by gltA [STM0730].
- Citrate <-> H2O + cis-Aconitate in the cytoplasm. aconitase half reaction A Citrate hydro lyase (EC 4.2.1.3), encoded by acnB [STM0158] or acnA [STM1712].
- H2O + cis-Aconitate <-> Isocitrate in the cytoplasm. aconitase half reaction B Isocitrate hydro lyase (EC 4.2.1.3), encoded by acnB [STM0158] or acnA [STM1712].
- Isocitrate + Nicotinamide-adenine-dinucleotide-phosphate <-> 2-Oxoglutarate + Nicotinamide-adenine-dinucleotide-phosphate--reduced + CO2 in the cytoplasm. isocitrate dehydrogenase NADP (EC 1.1.1.42), encoded by icdA [STM1238].
- Nicotinamide-adenine-dinucleotide + Coenzyme-A + 2-Oxoglutarate -> Succinyl-CoA + Nicotinamide-adenine-dinucleotide--reduced + CO2 in the cytoplasm. 2 Oxogluterate dehydrogenase (EC 1.2.1.52, 1.2.4.2, 1.8.1.4), encoded by lpdA [STM0154] and sucA [STM0736] and sucB [STM0737].
- Citrate -> Oxaloacetate + Acetate in the cytoplasm. Citrate lyase (EC 4.1.3.6), encoded by ((citF [STM0621] and citE [STM0622] and citD [STM0623]) or (citD2 [STM0059] and citE2 [STM0060] and citF2 [STM0061])) and citX [STM0620].

Genes: acnB, acnA, lpdA, sucA, sucB, citF, citE, citD, citD2, citE2, citF2, citX, gltA, frdD, frdC, frdB, frdA, fumA, fumB, fumC, STM0761, STM0762, icdA, mdh, sucC, sucD